One subsystem of filtered-Reactions.tbl (DriesClose/Validation-PaRMMoSaHN), a genome-scale metabolic model of an organism or community that the file does not name: 7 reactions and 5 genes.

- H2O + L-Cysteine -> H+ + Pyruvate + NH3 + H2S in the cytosol. L-Cysteine hydrogen-sulfide-lyase (deaminating; pyruvate-forming) (EC 4.4.1.1, 4.2.1.15), encoded by BCPNCO_00570 or BCPNCO_02180 or BCPNCO_02185 or BCPNCO_04915 or BCPNCO_14250.
- H2O + L-Cystine <-> Pyruvate + NH3 + Thiocysteine in the cytosol. L-Cystine L-Cysteine-lyase (deaminating) (EC 4.4.1.1, 4.2.1.15), encoded by BCPNCO_00570 or BCPNCO_02180 or BCPNCO_02185 or BCPNCO_04915 or BCPNCO_14250.
- H2O + Cystathionine -> Pyruvate + NH3 + Homocysteine in the cytosol. Cystathionine L-homocysteine-lyase (deaminating) (EC 4.4.1.13, 4.4.1.6, 4.4.1.8), encoded by BCPNCO_00570 or BCPNCO_02185 or BCPNCO_04915 or BCPNCO_14250.
- H2O + Selenocystathionine -> Pyruvate + NH3 + Selenohomocysteine in the cytosol. Selenocystathionine L-homocysteine-lyase (deaminating) (EC 4.4.1.13, 4.4.1.6, 4.4.1.8), encoded by BCPNCO_00570 or BCPNCO_02185 or BCPNCO_04915 or BCPNCO_14250.
- H2O + H+ + S-Alkyl-L-cysteine -> Pyruvate + NH3 + Alkyl thiol in the cytosol. S-Alkyl-L-cysteine alkylthiol-lyase (deaminating) (EC 4.4.1.13, 4.4.1.6, 4.4.1.8), encoded by BCPNCO_00570 or BCPNCO_02185 or BCPNCO_04915 or BCPNCO_14250.
- H2O + H+ + S-Aryl-L-cysteine -> Pyruvate + NH3 + RSH in the cytosol. RS-CH2-CH(NH3+)COO- thiol-lyase (deaminating) (EC 4.4.1.13, 4.4.1.6, 4.4.1.8), encoded by BCPNCO_00570 or BCPNCO_02185 or BCPNCO_04915 or BCPNCO_14250.
- H2O + (2R)-2-azaniumyl-4-{[(2R)-2-azaniumyl-2-carboxylatoethyl]sulfanyl}butanoate -> Pyruvate + NH3 + Homocysteine in the cytosol. L-cystathionine L-homocysteine-lyase (deaminating; pyruvate-forming) (EC 4.4.1.13, 4.4.1.6, 4.4.1.8), encoded by BCPNCO_00570 or BCPNCO_02185 or BCPNCO_04915 or BCPNCO_14250.

Subsystem: glucosinolate biosynthesis from pentahomomethionine